Transport in an organism or community that the file does not name
Subsystem of GCF_020709455.1 (pascalaldo/bigg_models_data), a genome-scale metabolic model of an organism or community that the file does not name. It holds 122 reactions and 170 genes.
The model file names no subsystems; reactions are grouped by the subsystem or pathway that their identifiers have in BiGG, VMH, KEGG or MetaCyc, so a group may be only a fragment of its pathway.

1. 2  hydroxymethyl phenol transport inout via proton symport
   2 Hydroxymethyl phenol [extracellular space] + H+ [extracellular space] <-> 2 Hydroxymethyl phenol [cytosol] + H+ [cytosol]

2. 2 Phosphoglycolate transport inout via proton symport
   2-Phosphoglycolate [extracellular space] + H+ [extracellular space] <-> 2-Phosphoglycolate [cytosol] + H+ [cytosol]

3. N-Acetyl-D-glucosamine transport via PEP:Pyr PTS
   N-Acetyl-D-glucosamine [extracellular space] + Phosphoenolpyruvate [cytosol] -> N-Acetyl-D-glucosamine 6-phosphate [cytosol] + Pyruvate [cytosol]
   Genes: CLOINNGCF_020709455_10230 or (CLOINNGCF_020709455_04145 and CLOINNGCF_020709455_13315) or (CLOINNGCF_020709455_04145 and CLOINNGCF_020709455_13315 and CLOINNGCF_020709455_18315)

4. Galactose transport via PTS
   D-Galactose [extracellular space] + Phosphoenolpyruvate [cytosol] <-> D-Galactose 6-phosphate [cytosol] + Pyruvate [cytosol]
   Genes: CLOINNGCF_020709455_04145 and CLOINNGCF_020709455_13315

5. Lactose transport via PEP:Pyr PTS
   Lactose [extracellular space] + Phosphoenolpyruvate [cytosol] <-> Lactose-6-phosphate [cytosol] + Pyruvate [cytosol]

6. Dipeptide transport via ABC system ala-gln
   Ala-Gln [extracellular space] + ATP [cytosol] + H2O [cytosol] -> ADP [cytosol] + Ala-Gln [cytosol] + H+ [cytosol] + Phosphate [cytosol]

7. Dipeptide transport via ABC system ala-gly
   L-alanylglycine [extracellular space] + ATP [cytosol] + H2O [cytosol] -> ADP [cytosol] + L-alanylglycine [cytosol] + H+ [cytosol] + Phosphate [cytosol]

8. Dipeptide transport via ABC system ala-his
   Ala-His [extracellular space] + ATP [cytosol] + H2O [cytosol] -> ADP [cytosol] + Ala-His [cytosol] + H+ [cytosol] + Phosphate [cytosol]

9. Dipeptide transport via ABC system ala-leu
   Ala-Leu [extracellular space] + ATP [cytosol] + H2O [cytosol] -> ADP [cytosol] + Ala-Leu [cytosol] + H+ [cytosol] + Phosphate [cytosol]

10. Dipeptide transport via ABC system ala-thr
   Ala-L-Thr-L [extracellular space] + ATP [cytosol] + H2O [cytosol] -> ADP [cytosol] + Ala-L-Thr-L [cytosol] + H+ [cytosol] + Phosphate [cytosol]

11. L-alanine transport via ABC system
   L-Alanine [extracellular space] + ATP [cytosol] + H2O [cytosol] -> ADP [cytosol] + L-Alanine [cytosol] + H+ [cytosol] + Phosphate [cytosol]
   Genes: CLOINNGCF_020709455_09870 or CLOINNGCF_020709455_12425 or CLOINNGCF_020709455_12430 or (CLOINNGCF_020709455_06060 and CLOINNGCF_020709455_06065 and CLOINNGCF_020709455_06070 and CLOINNGCF_020709455_06075 and CLOINNGCF_020709455_06080)

12. Arbutin transport via PEPPyr PTS
   Arbutin [extracellular space] + Phosphoenolpyruvate [cytosol] -> Arbutin 6-phosphate [cytosol] + Pyruvate [cytosol]
   Genes: CLOINNGCF_020709455_10720 or (CLOINNGCF_020709455_04145 and CLOINNGCF_020709455_13315) or (CLOINNGCF_020709455_04145 and CLOINNGCF_020709455_13315 and CLOINNGCF_020709455_17900)

13. L-arabinose transport via ABC system, EC 3.6.3.17
   L-Arabinose [extracellular space] + ATP [cytosol] + H2O [cytosol] -> ADP [cytosol] + L-Arabinose [cytosol] + H+ [cytosol] + Phosphate [cytosol]
   Genes: CLOINNGCF_020709455_02385 and CLOINNGCF_020709455_02390

14. L-arabinose transport via proton symport
   L-Arabinose [extracellular space] + H+ [extracellular space] -> L-Arabinose [cytosol] + H+ [cytosol]
   Genes: CLOINNGCF_020709455_02675

15. L-ascorbate transport via PEP:Pyr PTS
   L-Ascorbate [extracellular space] + Phosphoenolpyruvate [cytosol] -> L-ascorbate-6-phosphate [cytosol] + Pyruvate [cytosol]
   Genes: CLOINNGCF_020709455_04145 and CLOINNGCF_020709455_12670 and CLOINNGCF_020709455_12675 and CLOINNGCF_020709455_13315

16. L-aspartate transport via ABC system, EC 3.6.3.21
   L-Aspartate [extracellular space] + ATP [cytosol] + H2O [cytosol] -> ADP [cytosol] + L-Aspartate [cytosol] + H+ [cytosol] + Phosphate [cytosol]
   Genes: CLOINNGCF_020709455_09870 or CLOINNGCF_020709455_12425 or CLOINNGCF_020709455_12430 or (CLOINNGCF_020709455_09865 and CLOINNGCF_020709455_15940)

17. Biotin ABC transporter
   ATP [cytosol] + Biotin [extracellular space] + H2O [cytosol] -> ADP [cytosol] + Biotin [cytosol] + H+ [cytosol] + Phosphate [cytosol]
   Genes: CLOINNGCF_020709455_12390 and CLOINNGCF_020709455_17920 and CLOINNGCF_020709455_17925 and CLOINNGCF_020709455_17930

18. Calcium efflux  via ABC system, EC 3.6.3.8
   ATP [cytosol] + Calcium [cytosol] + H2O [cytosol] -> ADP [cytosol] + Calcium [extracellular space] + H+ [cytosol] + Phosphate [cytosol]
   Genes: CLOINNGCF_020709455_07305

19. Cadmium transport out via ABC system, EC 3.6.3.3, 3.6.3.46
   ATP [cytosol] + Cadmium [cytosol] + H2O [cytosol] -> ADP [cytosol] + Cadmium [extracellular space] + H+ [cytosol] + Phosphate [cytosol]
   Genes: CLOINNGCF_020709455_14600

20. Choline sulfate transport in via ABC system
   ATP [cytosol] + Choline sulfate [extracellular space] + H2O [cytosol] -> ADP [cytosol] + Choline sulfate [cytosol] + H+ [cytosol] + Phosphate [cytosol]
   Genes: CLOINNGCF_020709455_03465 or CLOINNGCF_020709455_18865

21. L-cysteine transport via ABC system, EC 3.6.3.21
   ATP [cytosol] + L-Cysteine [extracellular space] + H2O [cytosol] -> ADP [cytosol] + L-Cysteine [cytosol] + H+ [cytosol] + Phosphate [cytosol]
   Genes: CLOINNGCF_020709455_03585 or CLOINNGCF_020709455_09870 or CLOINNGCF_020709455_12425 or CLOINNGCF_020709455_12430

22. D-alanine transport via proton symport
   D-Alanine [extracellular space] + H+ [extracellular space] -> D-Alanine [cytosol] + H+ [cytosol]
   Genes: CLOINNGCF_020709455_08725 or CLOINNGCF_020709455_14620

23. Dipeptide transport via ABC system  ala asp
   Ala L asp L [extracellular space] + ATP [cytosol] + H2O [cytosol] -> ADP [cytosol] + Ala L asp L [cytosol] + H+ [cytosol] + Phosphate [cytosol]
   Genes: CLOINNGCF_020709455_05980 and CLOINNGCF_020709455_06040 and CLOINNGCF_020709455_06045 and CLOINNGCF_020709455_06050

24. Dipeptide transport via ABC system  gly glu
   ATP [cytosol] + Gly glu L [extracellular space] + H2O [cytosol] -> ADP [cytosol] + Gly glu L [cytosol] + H+ [cytosol] + Phosphate [cytosol]
   Genes: CLOINNGCF_020709455_05980 and CLOINNGCF_020709455_06040 and CLOINNGCF_020709455_06045 and CLOINNGCF_020709455_06050

25. Dipeptide transport via ABC system  met ala
   ATP [cytosol] + H2O [cytosol] + Met L ala L C8H16N2O3S [extracellular space] -> ADP [cytosol] + H+ [cytosol] + Met L ala L C8H16N2O3S [cytosol] + Phosphate [cytosol]
   Genes: CLOINNGCF_020709455_05980 and CLOINNGCF_020709455_06040 and CLOINNGCF_020709455_06045 and CLOINNGCF_020709455_06050

26. Dipeptide transport via ABC system  gly asp
   ATP [cytosol] + Gly asp L [extracellular space] + H2O [cytosol] -> ADP [cytosol] + Gly asp L [cytosol] + H+ [cytosol] + Phosphate [cytosol]
   Genes: CLOINNGCF_020709455_05980 and CLOINNGCF_020709455_06040 and CLOINNGCF_020709455_06045 and CLOINNGCF_020709455_06050

27. Dipeptide transport via ABC system  gly pro L
   ATP [cytosol] + Gly pro L C7H12N2O3 [extracellular space] + H2O [cytosol] -> ADP [cytosol] + Gly pro L C7H12N2O3 [cytosol] + H+ [cytosol] + Phosphate [cytosol]
   Genes: CLOINNGCF_020709455_05980 and CLOINNGCF_020709455_06040 and CLOINNGCF_020709455_06045 and CLOINNGCF_020709455_06050

28. Dipeptide transport via ABC system  cgly
   ATP [cytosol] + Cys Gly [extracellular space] + H2O [cytosol] -> ADP [cytosol] + Cys Gly [cytosol] + H+ [cytosol] + Phosphate [cytosol]
   Genes: CLOINNGCF_020709455_05980 and CLOINNGCF_020709455_06040 and CLOINNGCF_020709455_06045 and CLOINNGCF_020709455_06050

29. Dipeptide transport via ABC system  ala glu
   Ala L glu L [extracellular space] + ATP [cytosol] + H2O [cytosol] -> ADP [cytosol] + Ala L glu L [cytosol] + H+ [cytosol] + Phosphate [cytosol]
   Genes: CLOINNGCF_020709455_05980 and CLOINNGCF_020709455_06040 and CLOINNGCF_020709455_06045 and CLOINNGCF_020709455_06050

30. Dipeptide transport via ABC system  gly asn
   ATP [cytosol] + Gly asn L [extracellular space] + H2O [cytosol] -> ADP [cytosol] + Gly asn L [cytosol] + H+ [cytosol] + Phosphate [cytosol]
   Genes: CLOINNGCF_020709455_05980 and CLOINNGCF_020709455_06040 and CLOINNGCF_020709455_06045 and CLOINNGCF_020709455_06050

31. D-serine transport via proton symport
   H+ [extracellular space] + D-Serine [extracellular space] -> H+ [cytosol] + D-Serine [cytosol]
   Genes: CLOINNGCF_020709455_14620

32. Ethanesulfonate transport via ABC system
   ATP [cytosol] + Ethanesulfonate [extracellular space] + H2O [cytosol] -> ADP [cytosol] + Ethanesulfonate [cytosol] + H+ [cytosol] + Phosphate [cytosol]
   Genes: CLOINNGCF_020709455_16105

33. Iron (II) transport via ABC system
   ATP [cytosol] + Fe2+ [extracellular space] + H2O [cytosol] -> ADP [cytosol] + Fe2+ [cytosol] + H+ [cytosol] + Phosphate [cytosol]
   Genes: CLOINNGCF_020709455_00835 or CLOINNGCF_020709455_03440 or CLOINNGCF_020709455_08090 or CLOINNGCF_020709455_15885 or (CLOINNGCF_020709455_08085 and CLOINNGCF_020709455_08090)

34. Iron (III) transport via ABC system, EC 3.6.3.30
   ATP [cytosol] + Iron (Fe3+) [extracellular space] + H2O [cytosol] -> ADP [cytosol] + Iron (Fe3+) [cytosol] + H+ [cytosol] + Phosphate [cytosol]
   Genes: CLOINNGCF_020709455_17340 or CLOINNGCF_020709455_17345 or CLOINNGCF_020709455_17350 or CLOINNGCF_020709455_17965 or (CLOINNGCF_020709455_17340 and CLOINNGCF_020709455_17345) or (CLOINNGCF_020709455_17340 and CLOINNGCF_020709455_17350) or (CLOINNGCF_020709455_17345 and CLOINNGCF_020709455_17350) or (CLOINNGCF_020709455_17340 and CLOINNGCF_020709455_17345 and CLOINNGCF_020709455_17350)

35. Iron  III  dicitrate transport via ABC system
   ATP [cytosol] + 2 Citrate [extracellular space] + Iron (Fe3+) [extracellular space] + H2O [cytosol] -> ADP [cytosol] + 2 Citrate [cytosol] + Iron (Fe3+) [cytosol] + H+ [cytosol] + Phosphate [cytosol]
   Genes: CLOINNGCF_020709455_17340 or CLOINNGCF_020709455_17350 or (CLOINNGCF_020709455_17340 and CLOINNGCF_020709455_17350)

36. D-fructose transport via PEP:Pyr PTS
   D-Fructose [extracellular space] + Phosphoenolpyruvate [cytosol] -> D-Fructose 1-phosphate [cytosol] + Pyruvate [cytosol]
   Genes: CLOINNGCF_020709455_02980 or CLOINNGCF_020709455_10615 or CLOINNGCF_020709455_18765 or (CLOINNGCF_020709455_06510 and CLOINNGCF_020709455_06515) or (CLOINNGCF_020709455_12355 and CLOINNGCF_020709455_12645) or (CLOINNGCF_020709455_18475 and CLOINNGCF_020709455_18480) or (CLOINNGCF_020709455_02975 and CLOINNGCF_020709455_04145 and CLOINNGCF_020709455_13315) or (CLOINNGCF_020709455_04145 and CLOINNGCF_020709455_08630 and CLOINNGCF_020709455_13315) or (CLOINNGCF_020709455_04145 and CLOINNGCF_020709455_10615 and CLOINNGCF_020709455_13315) or (CLOINNGCF_020709455_04145 and CLOINNGCF_020709455_13315 and CLOINNGCF_020709455_15895) or (CLOINNGCF_020709455_04145 and CLOINNGCF_020709455_13315 and CLOINNGCF_020709455_15900) or (CLOINNGCF_020709455_04145 and CLOINNGCF_020709455_13315 and CLOINNGCF_020709455_15905) or (CLOINNGCF_020709455_08045 and CLOINNGCF_020709455_15430 and CLOINNGCF_020709455_15435) or (CLOINNGCF_020709455_09260 and CLOINNGCF_020709455_09265 and CLOINNGCF_020709455_18985 and CLOINNGCF_020709455_19660) or (CLOINNGCF_020709455_13055 and CLOINNGCF_020709455_18115 and CLOINNGCF_020709455_18540 and CLOINNGCF_020709455_19560) or (CLOINNGCF_020709455_15995 and CLOINNGCF_020709455_16005 and CLOINNGCF_020709455_16010 and CLOINNGCF_020709455_16015) or (CLOINNGCF_020709455_04145 and CLOINNGCF_020709455_13315 and CLOINNGCF_020709455_18380 and CLOINNGCF_020709455_18390 and CLOINNGCF_020709455_19665)

37. Galactitol transport via PEP:Pyr PTS
   Galactitol [extracellular space] + Phosphoenolpyruvate [cytosol] -> Galactitol 1-phosphate [cytosol] + Pyruvate [cytosol]
   Genes: (CLOINNGCF_020709455_04145 and CLOINNGCF_020709455_13315) or (CLOINNGCF_020709455_06325 and CLOINNGCF_020709455_06335 and CLOINNGCF_020709455_08440) or (CLOINNGCF_020709455_06335 and CLOINNGCF_020709455_06680 and CLOINNGCF_020709455_08435) or (CLOINNGCF_020709455_08440 and CLOINNGCF_020709455_16865 and CLOINNGCF_020709455_19805) or (CLOINNGCF_020709455_04145 and CLOINNGCF_020709455_06335 and CLOINNGCF_020709455_08440 and CLOINNGCF_020709455_13315 and CLOINNGCF_020709455_19805)

38. D-glucosamine transport via PEP:Pyr PTS
   D-Glucosamine [extracellular space] + Phosphoenolpyruvate [cytosol] -> D-Glucosamine 6-phosphate [cytosol] + Pyruvate [cytosol]
   Genes: CLOINNGCF_020709455_17900 or (CLOINNGCF_020709455_04145 and CLOINNGCF_020709455_13315) or (CLOINNGCF_020709455_04145 and CLOINNGCF_020709455_10230 and CLOINNGCF_020709455_13315)

39. D-glucose transport via ABC system, EC 3.6.3.17
   ATP [cytosol] + D-Glucose [extracellular space] + H2O [cytosol] -> ADP [cytosol] + D-Glucose [cytosol] + H+ [cytosol] + Phosphate [cytosol]
   Genes: CLOINNGCF_020709455_02780 or (CLOINNGCF_020709455_02385 and CLOINNGCF_020709455_02390 and CLOINNGCF_020709455_06430)

40. D-glucose transport via PEP:Pyr PTS
   D-Glucose [extracellular space] + Phosphoenolpyruvate [cytosol] -> D-Glucose 6-phosphate [cytosol] + Pyruvate [cytosol]
   Genes: CLOINNGCF_020709455_03645 or CLOINNGCF_020709455_10240 or CLOINNGCF_020709455_15975 or CLOINNGCF_020709455_17900 or (CLOINNGCF_020709455_10720 and CLOINNGCF_020709455_19070) or (CLOINNGCF_020709455_04145 and CLOINNGCF_020709455_10230 and CLOINNGCF_020709455_13315) or (CLOINNGCF_020709455_04145 and CLOINNGCF_020709455_13315 and CLOINNGCF_020709455_15895) or (CLOINNGCF_020709455_04145 and CLOINNGCF_020709455_13315 and CLOINNGCF_020709455_15900) or (CLOINNGCF_020709455_04145 and CLOINNGCF_020709455_13315 and CLOINNGCF_020709455_15905) or (CLOINNGCF_020709455_04145 and CLOINNGCF_020709455_10230 and CLOINNGCF_020709455_13315 and CLOINNGCF_020709455_18315) or (CLOINNGCF_020709455_04145 and CLOINNGCF_020709455_13315 and CLOINNGCF_020709455_15915 and CLOINNGCF_020709455_18315)

41. L-glutamine transport via ABC system, EC 3.6.3.21
   ATP [cytosol] + L-Glutamine [extracellular space] + H2O [cytosol] -> ADP [cytosol] + L-Glutamine [cytosol] + H+ [cytosol] + Phosphate [cytosol]
   Genes: CLOINNGCF_020709455_03585 or CLOINNGCF_020709455_09870 or CLOINNGCF_020709455_12425 or CLOINNGCF_020709455_12430

42. L-glutamate transport via ABC system, EC 3.6.3.21
   ATP [cytosol] + L-Glutamate [extracellular space] + H2O [cytosol] -> ADP [cytosol] + L-Glutamate [cytosol] + H+ [cytosol] + Phosphate [cytosol]
   Genes: CLOINNGCF_020709455_09870 or CLOINNGCF_020709455_12425 or CLOINNGCF_020709455_12430 or (CLOINNGCF_020709455_09865 and CLOINNGCF_020709455_15940)

43. Na+/glutamate symport
   L-Glutamate [extracellular space] + Sodium [extracellular space] -> L-Glutamate [cytosol] + Sodium [cytosol]
   Genes: CLOINNGCF_020709455_17940

44. Glycine betaine transport via ABC system
   ATP [cytosol] + Glycine betaine [extracellular space] + H2O [cytosol] -> ADP [cytosol] + Glycine betaine [cytosol] + H+ [cytosol] + Phosphate [cytosol]
   Genes: CLOINNGCF_020709455_03465 or CLOINNGCF_020709455_14200 or CLOINNGCF_020709455_18865 or (CLOINNGCF_020709455_16470 and CLOINNGCF_020709455_16475 and CLOINNGCF_020709455_18865)

45. Gly-Cys ABC transporters
   ATP [cytosol] + Gly-Cys [extracellular space] + H2O [cytosol] -> ADP [cytosol] + Gly-Cys [cytosol] + Phosphate [cytosol]

46. Dipeptide transport via ABC system gly-gln
   ATP [cytosol] + Gly-Gln [extracellular space] + H2O [cytosol] -> ADP [cytosol] + Gly-Gln [cytosol] + H+ [cytosol] + Phosphate [cytosol]

47. Tripeptide transport
   ATP [cytosol] + Glycine-glycine-glutamine tripeptide [extracellular space] + H2O [cytosol] -> ADP [cytosol] + Glycine-glycine-glutamine tripeptide [cytosol] + H+ [cytosol] + Phosphate [cytosol]

48. Gly-Leu ABC transporters
   ATP [cytosol] + Gly-Leu [extracellular space] + H2O [cytosol] -> ADP [cytosol] + Gly-Leu [cytosol] + Phosphate [cytosol]

49. Dipeptide transport via ABC system gly-met
   ATP [cytosol] + Gly-Met [extracellular space] + H2O [cytosol] -> ADP [cytosol] + Gly-Met [cytosol] + H+ [cytosol] + Phosphate [cytosol]

50. Gly-Phe ABC transporters
   ATP [cytosol] + Gly-Phe [extracellular space] + H2O [cytosol] -> ADP [cytosol] + Gly-Phe [cytosol] + Phosphate [cytosol]

51. Gly-Try ABC transporters
   ATP [cytosol] + Gly-Tyr [extracellular space] + H2O [cytosol] -> ADP [cytosol] + Gly-Tyr [cytosol] + Phosphate [cytosol]

52. Glutathione transport
   ATP [cytosol] + Reduced glutathione [extracellular space] + H2O [cytosol] -> ADP [cytosol] + Reduced glutathione [cytosol] + H+ [cytosol] + Phosphate [cytosol]
   Genes: CLOINNGCF_020709455_03585 or CLOINNGCF_020709455_13340 or CLOINNGCF_020709455_15940

53. H2s transport (diffusion)
   Hydrogen sulfide [cytosol] <-> Hydrogen sulfide [extracellular space]
   Genes: none (spontaneous)

54. L-histidine transport via ABC system, EC 3.6.3.21
   ATP [cytosol] + H2O [cytosol] + L-Histidine [extracellular space] -> ADP [cytosol] + H+ [cytosol] + L-Histidine [cytosol] + Phosphate [cytosol]
   Genes: CLOINNGCF_020709455_09870 or CLOINNGCF_020709455_12425 or CLOINNGCF_020709455_12430

55. Hydroquinone transport inout via proton symport
   H+ [extracellular space] + Hydroquinone [extracellular space] <-> H+ [cytosol] + Hydroquinone [cytosol]

56. L-isoleucine transport via ABC system
   ATP [cytosol] + H2O [cytosol] + L-Isoleucine [extracellular space] -> ADP [cytosol] + H+ [cytosol] + L-Isoleucine [cytosol] + Phosphate [cytosol]
   Genes: CLOINNGCF_020709455_09870 or CLOINNGCF_020709455_12425 or CLOINNGCF_020709455_12430 or (CLOINNGCF_020709455_06060 and CLOINNGCF_020709455_06065 and CLOINNGCF_020709455_06070 and CLOINNGCF_020709455_06075 and CLOINNGCF_020709455_06080)

57. L isoleucine reversible transport via proton symport
   H+ [extracellular space] + L-Isoleucine [extracellular space] -> H+ [cytosol] + L-Isoleucine [cytosol]
   Genes: CLOINNGCF_020709455_02770 or CLOINNGCF_020709455_16635 or (CLOINNGCF_020709455_02765 and CLOINNGCF_020709455_02770)

58. Inositol transport in via ABC transport
   ATP [cytosol] + H2O [cytosol] + Myo-Inositol [extracellular space] -> ADP [cytosol] + H+ [cytosol] + Myo-Inositol [cytosol] + Phosphate [cytosol]
   Genes: CLOINNGCF_020709455_02780

59. Potassium ABC transporter, EC 3.6.3.10, 3.6.3.12
   ATP [cytosol] + H2O [cytosol] + Potassium [extracellular space] -> ADP [cytosol] + H+ [cytosol] + Potassium [cytosol] + Phosphate [cytosol]
   Genes: CLOINNGCF_020709455_07695 or (CLOINNGCF_020709455_07685 and CLOINNGCF_020709455_07690)

60. Potassium transport via uniport (facilitated diffusion)
   Potassium [extracellular space] <-> Potassium [cytosol]
   Genes: CLOINNGCF_020709455_05470 or CLOINNGCF_020709455_07660 or (CLOINNGCF_020709455_07665 and CLOINNGCF_020709455_07670)

61. L-leucine transport via ABC system
   ATP [cytosol] + H2O [cytosol] + L-Leucine [extracellular space] -> ADP [cytosol] + H+ [cytosol] + L-Leucine [cytosol] + Phosphate [cytosol]
   Genes: CLOINNGCF_020709455_09870 or CLOINNGCF_020709455_12425 or CLOINNGCF_020709455_12430 or (CLOINNGCF_020709455_06060 and CLOINNGCF_020709455_06065 and CLOINNGCF_020709455_06070 and CLOINNGCF_020709455_06075 and CLOINNGCF_020709455_06080)

62. L leucine reversible transport via proton symport
   H+ [extracellular space] + L-Leucine [extracellular space] -> H+ [cytosol] + L-Leucine [cytosol]
   Genes: CLOINNGCF_020709455_02770 or CLOINNGCF_020709455_16635 or (CLOINNGCF_020709455_02765 and CLOINNGCF_020709455_02770)

63. Tripeptide transport
   ATP [cytosol] + H2O [cytosol] + Lysine-glutamine-glycine tripeptide [extracellular space] -> ADP [cytosol] + H+ [cytosol] + Lysine-glutamine-glycine tripeptide [cytosol] + Phosphate [cytosol]

64. MALTHPabc
   ATP [cytosol] + H2O [cytosol] + Maltoheptaose [extracellular space] -> ADP [cytosol] + H+ [cytosol] + Maltoheptaose [cytosol] + Phosphate [cytosol]
   Genes: CLOINNGCF_020709455_02780

65. Maltohexaose transport via ABC system
   ATP [cytosol] + H2O [cytosol] + Maltohexaose [extracellular space] -> ADP [cytosol] + H+ [cytosol] + Maltohexaose [cytosol] + Phosphate [cytosol]
   Genes: CLOINNGCF_020709455_02655

66. Maltotriose transport via ABC system, EC 3.6.3
   ATP [cytosol] + H2O [cytosol] + Maltotriose [extracellular space] -> ADP [cytosol] + H+ [cytosol] + Maltotriose [cytosol] + Phosphate [cytosol]
   Genes: CLOINNGCF_020709455_02655

67. Maltose transport via ABC system, EC 3.6.3.19
   ATP [cytosol] + H2O [cytosol] + Maltose [extracellular space] -> ADP [cytosol] + H+ [cytosol] + Maltose [cytosol] + Phosphate [cytosol]
   Genes: CLOINNGCF_020709455_02655 or CLOINNGCF_020709455_02670 or CLOINNGCF_020709455_02780 or (CLOINNGCF_020709455_02385 and CLOINNGCF_020709455_02390 and CLOINNGCF_020709455_06430)

68. Maltose transport via PEP:Pyr PTS
   Maltose [extracellular space] + Phosphoenolpyruvate [cytosol] -> Maltose 6'-phosphate [cytosol] + Pyruvate [cytosol]
   Genes: (CLOINNGCF_020709455_10720 and CLOINNGCF_020709455_19070) or (CLOINNGCF_020709455_04145 and CLOINNGCF_020709455_13315 and CLOINNGCF_020709455_16805) or (CLOINNGCF_020709455_04145 and CLOINNGCF_020709455_13315 and CLOINNGCF_020709455_15915 and CLOINNGCF_020709455_18315)

69. Malate HNa lactate antiporter
   2 H+ [extracellular space] + L-Lactate [cytosol] + L-Malate [extracellular space] + Sodium [cytosol] -> 2 H+ [cytosol] + L-Lactate [extracellular space] + L-Malate [cytosol] + Sodium [extracellular space]
   Genes: CLOINNGCF_020709455_18030

70. Na+/malate symporter
   L-Malate [extracellular space] + Sodium [extracellular space] -> L-Malate [periplasm] + Sodium [periplasm]

71. D-mannose transport via PEP:Pyr PTS
   D-Mannose [extracellular space] + Phosphoenolpyruvate [cytosol] -> D-Mannose 6-phosphate [cytosol] + Pyruvate [cytosol]
   Genes: (CLOINNGCF_020709455_05935 and CLOINNGCF_020709455_06510) or (CLOINNGCF_020709455_05965 and CLOINNGCF_020709455_06515) or (CLOINNGCF_020709455_12355 and CLOINNGCF_020709455_12645) or (CLOINNGCF_020709455_04145 and CLOINNGCF_020709455_13315 and CLOINNGCF_020709455_15895) or (CLOINNGCF_020709455_04145 and CLOINNGCF_020709455_13315 and CLOINNGCF_020709455_15900) or (CLOINNGCF_020709455_04145 and CLOINNGCF_020709455_13315 and CLOINNGCF_020709455_15905) or (CLOINNGCF_020709455_04145 and CLOINNGCF_020709455_13315 and CLOINNGCF_020709455_19325) or (CLOINNGCF_020709455_08045 and CLOINNGCF_020709455_15430 and CLOINNGCF_020709455_15435) or (CLOINNGCF_020709455_04145 and CLOINNGCF_020709455_06510 and CLOINNGCF_020709455_13315 and CLOINNGCF_020709455_18315) or (CLOINNGCF_020709455_09260 and CLOINNGCF_020709455_09265 and CLOINNGCF_020709455_18985 and CLOINNGCF_020709455_19660) or (CLOINNGCF_020709455_13055 and CLOINNGCF_020709455_18115 and CLOINNGCF_020709455_18540 and CLOINNGCF_020709455_19560) or (CLOINNGCF_020709455_15995 and CLOINNGCF_020709455_16005 and CLOINNGCF_020709455_16010 and CLOINNGCF_020709455_16015)

72. L-Methionine S-oxide transport via ABC system
   ATP [cytosol] + H2O [cytosol] + L-Methionine Sulfoxide [extracellular space] -> ADP [cytosol] + H+ [cytosol] + L-Methionine Sulfoxide [cytosol] + Phosphate [cytosol]
   Genes: CLOINNGCF_020709455_08150

73. L-Methionine R-oxide transport via ABC system
   ATP [cytosol] + H2O [cytosol] + L-methionine-R-sulfoxide [extracellular space] -> ADP [cytosol] + H+ [cytosol] + L-methionine-R-sulfoxide [cytosol] + Phosphate [cytosol]
   Genes: CLOINNGCF_020709455_08150

74. L methionine S oxide transport via ABC system
   ATP [cytosol] + H2O [cytosol] + L Methionine S oxide [extracellular space] -> ADP [cytosol] + H+ [cytosol] + L Methionine S oxide [cytosol] + Phosphate [cytosol]
   Genes: CLOINNGCF_020709455_08140 or CLOINNGCF_020709455_09870

75. L-methionine transport via ABC system
   ATP [cytosol] + H2O [cytosol] + L-Methionine [extracellular space] -> ADP [cytosol] + H+ [cytosol] + L-Methionine [cytosol] + Phosphate [cytosol]
   Genes: CLOINNGCF_020709455_08140 or CLOINNGCF_020709455_09870 or CLOINNGCF_020709455_12425 or CLOINNGCF_020709455_12430 or CLOINNGCF_020709455_12875 or (CLOINNGCF_020709455_08140 and CLOINNGCF_020709455_08145) or (CLOINNGCF_020709455_08150 and CLOINNGCF_020709455_12875)

76. Magnesium transport in/out via permease (no H+)
   Magnesium [cytosol] <-> Magnesium [extracellular space]
   Genes: CLOINNGCF_020709455_03700 or CLOINNGCF_020709455_07750 or CLOINNGCF_020709455_10095 or CLOINNGCF_020709455_10470 or CLOINNGCF_020709455_14635

77. Mannitol transport via PEP:Pyr PTS
   D-Mannitol [extracellular space] + Phosphoenolpyruvate [cytosol] -> D-Mannitol 1-phosphate [cytosol] + Pyruvate [cytosol]
   Genes: CLOINNGCF_020709455_10340 or (CLOINNGCF_020709455_04145 and CLOINNGCF_020709455_13315) or (CLOINNGCF_020709455_04145 and CLOINNGCF_020709455_10335 and CLOINNGCF_020709455_13315) or (CLOINNGCF_020709455_04145 and CLOINNGCF_020709455_10340 and CLOINNGCF_020709455_13315)

78. Manganese transport via ABC system, EC 3.6.3.35
   ATP [cytosol] + H2O [cytosol] + Manganese [extracellular space] -> ADP [cytosol] + H+ [cytosol] + Manganese [cytosol] + Phosphate [cytosol]
   Genes: CLOINNGCF_020709455_04275 or CLOINNGCF_020709455_17350

79. Methanesulfonate transport via ABC system
   ATP [cytosol] + H2O [cytosol] + Methanesulfonate [extracellular space] -> ADP [cytosol] + H+ [cytosol] + Methanesulfonate [cytosol] + Phosphate [cytosol]
   Genes: CLOINNGCF_020709455_16105

80. Sodium proton antiporter (H:NA is 2)
   2 H+ [extracellular space] + Sodium [cytosol] -> 2 H+ [cytosol] + Sodium [extracellular space]
   Genes: CLOINNGCF_020709455_09675

81. Phosphate transport via ABC system, EC 3.6.3.27
   ATP [cytosol] + H2O [cytosol] + Phosphate [extracellular space] -> ADP [cytosol] + H+ [cytosol] + 2 Phosphate [cytosol]
   Genes: CLOINNGCF_020709455_01445 or CLOINNGCF_020709455_01450 or CLOINNGCF_020709455_01455 or CLOINNGCF_020709455_13660 or CLOINNGCF_020709455_19765 or (CLOINNGCF_020709455_01445 and CLOINNGCF_020709455_01460)

82. Tripeptide Opp3 transport
   ATP [cytosol] + H2O [cytosol] + Proline-histidine-glutamine tripeptide [extracellular space] -> ADP [cytosol] + H+ [cytosol] + Phosphate [cytosol] + Proline-histidine-glutamine tripeptide [cytosol]
   Genes: CLOINNGCF_020709455_06040

83. L-proline transport via ABC system
   ATP [cytosol] + H2O [cytosol] + L-Proline [extracellular space] -> ADP [cytosol] + H+ [cytosol] + Phosphate [cytosol] + L-Proline [cytosol]
   Genes: CLOINNGCF_020709455_09870 or CLOINNGCF_020709455_12425 or CLOINNGCF_020709455_12430 or CLOINNGCF_020709455_18865 or (CLOINNGCF_020709455_10765 and CLOINNGCF_020709455_18860)

84. Putrescine transport via ABC system, EC 3.6.3.31
   ATP [cytosol] + H2O [cytosol] + Putrescine [extracellular space] -> ADP [cytosol] + H+ [cytosol] + Phosphate [cytosol] + Putrescine [cytosol]
   Genes: CLOINNGCF_020709455_05530 or CLOINNGCF_020709455_17965 or (CLOINNGCF_020709455_15220 and CLOINNGCF_020709455_17870) or (CLOINNGCF_020709455_15220 and CLOINNGCF_020709455_17965) or (CLOINNGCF_020709455_15220 and CLOINNGCF_020709455_15225 and CLOINNGCF_020709455_15230)

85. Raffinose transport in via proton symport
   H+ [extracellular space] + Raffinose [extracellular space] -> H+ [cytosol] + Raffinose [cytosol]

86. Riboflavin transport in via proton symport
   H+ [extracellular space] + Riboflavin C17H20N4O6 [extracellular space] -> H+ [cytosol] + Riboflavin C17H20N4O6 [cytosol]
   Genes: CLOINNGCF_020709455_15290 or (CLOINNGCF_020709455_17920 and CLOINNGCF_020709455_17925 and CLOINNGCF_020709455_17930)

87. Salicin transport via PEP:Pyr PTS
   Phosphoenolpyruvate [cytosol] + Salicin [extracellular space] -> Pyruvate [cytosol] + Salicin 6-phosphate [cytosol]
   Genes: CLOINNGCF_020709455_10720 or (CLOINNGCF_020709455_04145 and CLOINNGCF_020709455_13315) or (CLOINNGCF_020709455_04145 and CLOINNGCF_020709455_13315 and CLOINNGCF_020709455_17900)

88. Tripeptide transport
   ATP [cytosol] + H2O [cytosol] + Serine-glutamine-glycine tripeptide [extracellular space] -> ADP [cytosol] + H+ [cytosol] + Phosphate [cytosol] + Serine-glutamine-glycine tripeptide [cytosol]
   Genes: CLOINNGCF_020709455_06040

89. Siderophore Mediated Iron Acquisition: Staphyloferrin B transport via ABC
   ATP [cytosol] + H2O [cytosol] + Iron bound extracellular staphyloferrin A [extracellular space] -> ADP [cytosol] + Fe2+ [cytosol] + H+ [cytosol] + Phosphate [cytosol] + Staphyloferrin A [cytosol]
   Genes: CLOINNGCF_020709455_00835

90. Siderophore Mediated Iron Acquisition: Staphyloferrin A export
   ATP [cytosol] + H2O [cytosol] + Staphyloferrin A [cytosol] -> ADP [cytosol] + H+ [cytosol] + Phosphate [cytosol] + Staphyloferrin A [extracellular space]
   Genes: CLOINNGCF_020709455_00835

91. STFRNAt
   Staphyloferrin A [cytosol] -> Staphyloferrin A [extracellular space]
   Genes: CLOINNGCF_020709455_15255

92. Sulfate transport in via proton symport
   H+ [extracellular space] + Sulfate [extracellular space] -> H+ [cytosol] + Sulfate [cytosol]
   Genes: CLOINNGCF_020709455_07645

93. Spermidine transport via ABC system, EC 3.6.3.31
   ATP [cytosol] + H2O [cytosol] + Spermidine [extracellular space] -> ADP [cytosol] + H+ [cytosol] + Phosphate [cytosol] + Spermidine [cytosol]
   Genes: CLOINNGCF_020709455_05530 or CLOINNGCF_020709455_15220 or CLOINNGCF_020709455_15230 or (CLOINNGCF_020709455_15220 and CLOINNGCF_020709455_17870) or (CLOINNGCF_020709455_15220 and CLOINNGCF_020709455_17965)

94. Sucrose transport via PEP:Pyr PTS
   Phosphoenolpyruvate [cytosol] + Sucrose [extracellular space] -> Pyruvate [cytosol] + Sucrose 6-phosphate [cytosol]
   Genes: (CLOINNGCF_020709455_04145 and CLOINNGCF_020709455_13315) or (CLOINNGCF_020709455_04145 and CLOINNGCF_020709455_10230 and CLOINNGCF_020709455_13315)

95. Sulfate transport via ABC system, EC 3.6.3.25
   ATP [cytosol] + H2O [cytosol] + Sulfate [extracellular space] -> ADP [cytosol] + H+ [cytosol] + Phosphate [cytosol] + Sulfate [cytosol]
   Genes: CLOINNGCF_020709455_05530 or CLOINNGCF_020709455_09205 or CLOINNGCF_020709455_17965

96. Sulfur diffusion
   Sulfur [extracellular space] <-> Sulfur [cytosol]
   Genes: none (spontaneous)

97. Trehalose transport via PEP:Pyr PTS, EC 2.7.1.69
   Phosphoenolpyruvate [cytosol] + Trehalose [extracellular space] -> Pyruvate [cytosol] + Alpha,alpha'-Trehalose 6-phosphate [cytosol]
   Genes: CLOINNGCF_020709455_04145 and CLOINNGCF_020709455_13315

98. Uracil transport in via proton symport
   H+ [extracellular space] + Uracil [extracellular space] -> H+ [cytosol] + Uracil [cytosol]
   Genes: CLOINNGCF_020709455_07310

99. L-valine transport via ABC system
   ATP [cytosol] + H2O [cytosol] + L-Valine [extracellular space] -> ADP [cytosol] + H+ [cytosol] + Phosphate [cytosol] + L-Valine [cytosol]
   Genes: CLOINNGCF_020709455_09870 or CLOINNGCF_020709455_12425 or CLOINNGCF_020709455_12430 or (CLOINNGCF_020709455_06060 and CLOINNGCF_020709455_06065 and CLOINNGCF_020709455_06070 and CLOINNGCF_020709455_06075 and CLOINNGCF_020709455_06080)

100. L valine reversible transport via proton symport
   H+ [extracellular space] + L-Valine [extracellular space] -> H+ [cytosol] + L-Valine [cytosol]
   Genes: CLOINNGCF_020709455_02770 or CLOINNGCF_020709455_16635 or (CLOINNGCF_020709455_02765 and CLOINNGCF_020709455_02770)

101. Xanthine transport in via proton symport
   H+ [extracellular space] + Xanthine [extracellular space] -> H+ [cytosol] + Xanthine [cytosol]
   Genes: CLOINNGCF_020709455_17330

102. D-xylose transport via ABC system
   ATP [cytosol] + H2O [cytosol] + D-Xylose [extracellular space] -> ADP [cytosol] + H+ [cytosol] + Phosphate [cytosol] + D-Xylose [cytosol]
   Genes: (CLOINNGCF_020709455_00455 and CLOINNGCF_020709455_00465) or (CLOINNGCF_020709455_13325 and CLOINNGCF_020709455_13330 and CLOINNGCF_020709455_13335)

103. D-xylose transport in via proton symport
   H+ [extracellular space] + D-Xylose [extracellular space] -> H+ [cytosol] + D-Xylose [cytosol]
   Genes: CLOINNGCF_020709455_02675

104. Zinc transport via ABC system, EC 3.6.3.5
   ATP [cytosol] + H2O [cytosol] + Zinc [extracellular space] -> ADP [cytosol] + H+ [cytosol] + Phosphate [cytosol] + Zinc [cytosol]
   Genes: CLOINNGCF_020709455_08260 or CLOINNGCF_020709455_10375 or CLOINNGCF_020709455_13375 or CLOINNGCF_020709455_14600 or CLOINNGCF_020709455_14970 or (CLOINNGCF_020709455_03330 and CLOINNGCF_020709455_08260) or (CLOINNGCF_020709455_10375 and CLOINNGCF_020709455_13345)

105. Facilitated diffusion
   Folate [extracellular space] -> Folate [cytosol]
   Genes: CLOINNGCF_020709455_17920 and CLOINNGCF_020709455_17925 and CLOINNGCF_020709455_17930

106. Acetoin transport via ABC system
   R Acetoin [extracellular space] + ATP [cytosol] + H2O [cytosol] -> R Acetoin [cytosol] + ADP [cytosol] + H+ [cytosol] + Phosphate [cytosol]
   Genes: CLOINNGCF_020709455_03790 or (CLOINNGCF_020709455_03320 and CLOINNGCF_020709455_03795 and CLOINNGCF_020709455_16840)

107. Acetoin efflux  via ABC system
   R Acetoin [cytosol] + ATP [cytosol] + H2O [cytosol] -> R Acetoin [extracellular space] + ADP [cytosol] + H+ [cytosol] + Phosphate [cytosol]
   Genes: CLOINNGCF_020709455_03320 and CLOINNGCF_020709455_03795 and CLOINNGCF_020709455_16840

108. Choline transport via ABC system
   ATP [cytosol] + Choline [extracellular space] + H2O [cytosol] -> ADP [cytosol] + Choline [cytosol] + H+ [cytosol] + Phosphate [cytosol]
   Genes: CLOINNGCF_020709455_03465 or CLOINNGCF_020709455_14200 or CLOINNGCF_020709455_18865 or (CLOINNGCF_020709455_16470 and CLOINNGCF_020709455_16475 and CLOINNGCF_020709455_18865)

109. T00114b
   ATP [cytosol] + Choline [cytosol] + H2O [cytosol] -> ADP [cytosol] + Choline [extracellular space] + H+ [cytosol] + Phosphate [cytosol]

110. Cobalt (Co+2) transport via diffusion (extracellular to cytoplasm)
   Co2+ [cytosol] <-> Co2+ [extracellular space]
   Genes: CLOINNGCF_020709455_07750 or CLOINNGCF_020709455_10095 or CLOINNGCF_020709455_14635

111. Cobalt transport via ABC system
   ATP [cytosol] + Co2+ [extracellular space] + H2O [cytosol] -> ADP [cytosol] + Co2+ [cytosol] + H+ [cytosol] + Phosphate [cytosol]
   Genes: CLOINNGCF_020709455_02235 or (CLOINNGCF_020709455_10375 and CLOINNGCF_020709455_13345) or (CLOINNGCF_020709455_17920 and CLOINNGCF_020709455_17925 and CLOINNGCF_020709455_17930)

112. Copper transport via ABC system, EC 3.6.3.4
   ATP [cytosol] + Copper [extracellular space] + H2O [cytosol] -> ADP [cytosol] + Copper [cytosol] + H+ [cytosol] + Phosphate [cytosol]
   Genes: CLOINNGCF_020709455_02530 or CLOINNGCF_020709455_15860

113. Copper export via ATPase, EC 3.6.3.4
   ATP [cytosol] + Copper [cytosol] + H2O [cytosol] -> ADP [cytosol] + Copper [extracellular space] + H+ [cytosol] + Phosphate [cytosol]
   Genes: CLOINNGCF_020709455_05605 or CLOINNGCF_020709455_15860

114. D-methionine transport via ABC system
   ATP [cytosol] + H2O [cytosol] + D-Methionine [extracellular space] -> ADP [cytosol] + H+ [cytosol] + D-Methionine [cytosol] + Phosphate [cytosol]
   Genes: CLOINNGCF_020709455_08140 or CLOINNGCF_020709455_09870 or CLOINNGCF_020709455_12875 or (CLOINNGCF_020709455_04075 and CLOINNGCF_020709455_08150) or (CLOINNGCF_020709455_04090 and CLOINNGCF_020709455_08150) or (CLOINNGCF_020709455_08140 and CLOINNGCF_020709455_08145)

115. Methionine antiporter
   H+ [extracellular space] + D-Methionine [cytosol] -> H+ [cytosol] + D-Methionine [extracellular space]
   Genes: CLOINNGCF_020709455_12975

116. Nickel transport via ABC system, EC 3.6.3.24
   ATP [cytosol] + H2O [cytosol] + Nickel [extracellular space] -> ADP [cytosol] + H+ [cytosol] + Nickel [cytosol] + Phosphate [cytosol]
   Genes: CLOINNGCF_020709455_04075 or CLOINNGCF_020709455_10375 or CLOINNGCF_020709455_14970 or (CLOINNGCF_020709455_10375 and CLOINNGCF_020709455_13345)

117. Nickel transport in/out via permease(noH+)
   Nickel [cytosol] <-> Nickel [extracellular space]
   Genes: CLOINNGCF_020709455_07750

118. D-ribose transport via ABC system, EC 3.6.3.17
   ATP [cytosol] + H2O [cytosol] + D-Ribose [extracellular space] -> ADP [cytosol] + H+ [cytosol] + Phosphate [cytosol] + D-Ribose [cytosol]
   Genes: CLOINNGCF_020709455_00455 or CLOINNGCF_020709455_02780 or CLOINNGCF_020709455_03330 or (CLOINNGCF_020709455_00455 and CLOINNGCF_020709455_00460) or (CLOINNGCF_020709455_00455 and CLOINNGCF_020709455_06445) or (CLOINNGCF_020709455_00455 and CLOINNGCF_020709455_00465 and CLOINNGCF_020709455_06445) or (CLOINNGCF_020709455_02385 and CLOINNGCF_020709455_02390 and CLOINNGCF_020709455_06430)

119. D ribose transport out via ABC system
   ATP [cytosol] + H2O [cytosol] + D-Ribose [cytosol] -> ADP [cytosol] + H+ [cytosol] + Phosphate [cytosol] + D-Ribose [extracellular space]
   Genes: CLOINNGCF_020709455_00455 and CLOINNGCF_020709455_06445

Boundary reactions, extracellular space, both ways: 4-Hydroxy-benzyl alcohol; Coenzyme A; Chloride.

Genes: CLOINNGCF_020709455_10230, CLOINNGCF_020709455_04145, CLOINNGCF_020709455_13315, CLOINNGCF_020709455_18315, CLOINNGCF_020709455_03790, CLOINNGCF_020709455_03320, CLOINNGCF_020709455_03795, CLOINNGCF_020709455_16840, CLOINNGCF_020709455_09870, CLOINNGCF_020709455_12425, CLOINNGCF_020709455_12430, CLOINNGCF_020709455_06060, CLOINNGCF_020709455_06065, CLOINNGCF_020709455_06070, CLOINNGCF_020709455_06075, CLOINNGCF_020709455_06080, CLOINNGCF_020709455_10720, CLOINNGCF_020709455_17900, CLOINNGCF_020709455_02385, CLOINNGCF_020709455_02390, CLOINNGCF_020709455_02675, CLOINNGCF_020709455_12670, CLOINNGCF_020709455_12675, CLOINNGCF_020709455_09865, CLOINNGCF_020709455_15940, CLOINNGCF_020709455_12390, CLOINNGCF_020709455_17920, CLOINNGCF_020709455_17925, CLOINNGCF_020709455_17930, CLOINNGCF_020709455_07305, CLOINNGCF_020709455_14600, CLOINNGCF_020709455_03465, CLOINNGCF_020709455_14200, CLOINNGCF_020709455_18865, CLOINNGCF_020709455_16470, CLOINNGCF_020709455_16475, CLOINNGCF_020709455_07750, CLOINNGCF_020709455_10095, CLOINNGCF_020709455_14635, CLOINNGCF_020709455_02235, CLOINNGCF_020709455_10375, CLOINNGCF_020709455_13345, CLOINNGCF_020709455_03585, CLOINNGCF_020709455_02530, CLOINNGCF_020709455_15860, CLOINNGCF_020709455_05605, CLOINNGCF_020709455_08725, CLOINNGCF_020709455_14620, CLOINNGCF_020709455_05980, CLOINNGCF_020709455_06040, CLOINNGCF_020709455_06045, CLOINNGCF_020709455_06050, CLOINNGCF_020709455_16105, CLOINNGCF_020709455_00835, CLOINNGCF_020709455_03440, CLOINNGCF_020709455_08090, CLOINNGCF_020709455_15885, CLOINNGCF_020709455_08085, CLOINNGCF_020709455_17340, CLOINNGCF_020709455_17345, CLOINNGCF_020709455_17350, CLOINNGCF_020709455_17965, CLOINNGCF_020709455_02980, CLOINNGCF_020709455_10615, CLOINNGCF_020709455_18765, CLOINNGCF_020709455_06510, CLOINNGCF_020709455_06515, CLOINNGCF_020709455_12355, CLOINNGCF_020709455_12645, CLOINNGCF_020709455_18475, CLOINNGCF_020709455_18480, CLOINNGCF_020709455_02975, CLOINNGCF_020709455_08630, CLOINNGCF_020709455_15895, CLOINNGCF_020709455_15900, CLOINNGCF_020709455_15905, CLOINNGCF_020709455_08045, CLOINNGCF_020709455_15430, CLOINNGCF_020709455_15435, CLOINNGCF_020709455_09260, CLOINNGCF_020709455_09265, CLOINNGCF_020709455_18985, CLOINNGCF_020709455_19660, CLOINNGCF_020709455_13055, CLOINNGCF_020709455_18115, CLOINNGCF_020709455_18540, CLOINNGCF_020709455_19560, CLOINNGCF_020709455_15995, CLOINNGCF_020709455_16005, CLOINNGCF_020709455_16010, CLOINNGCF_020709455_16015, CLOINNGCF_020709455_18380, CLOINNGCF_020709455_18390, CLOINNGCF_020709455_19665, CLOINNGCF_020709455_06325, CLOINNGCF_020709455_06335, CLOINNGCF_020709455_08440, CLOINNGCF_020709455_06680, CLOINNGCF_020709455_08435, CLOINNGCF_020709455_16865, CLOINNGCF_020709455_19805, CLOINNGCF_020709455_02780, CLOINNGCF_020709455_06430, CLOINNGCF_020709455_03645, CLOINNGCF_020709455_10240, CLOINNGCF_020709455_15975, CLOINNGCF_020709455_19070, CLOINNGCF_020709455_15915, CLOINNGCF_020709455_17940, CLOINNGCF_020709455_13340, CLOINNGCF_020709455_02770, CLOINNGCF_020709455_16635, CLOINNGCF_020709455_02765, CLOINNGCF_020709455_07695, CLOINNGCF_020709455_07685, CLOINNGCF_020709455_07690, CLOINNGCF_020709455_05470, CLOINNGCF_020709455_07660, CLOINNGCF_020709455_07665, CLOINNGCF_020709455_07670, CLOINNGCF_020709455_02655, CLOINNGCF_020709455_02670, CLOINNGCF_020709455_16805, CLOINNGCF_020709455_18030, CLOINNGCF_020709455_05935, CLOINNGCF_020709455_05965, CLOINNGCF_020709455_19325, CLOINNGCF_020709455_08140, CLOINNGCF_020709455_12875, CLOINNGCF_020709455_04075, CLOINNGCF_020709455_08150, CLOINNGCF_020709455_04090, CLOINNGCF_020709455_08145, CLOINNGCF_020709455_12975, CLOINNGCF_020709455_03700, CLOINNGCF_020709455_10470, CLOINNGCF_020709455_10340, CLOINNGCF_020709455_10335, CLOINNGCF_020709455_04275, CLOINNGCF_020709455_09675, CLOINNGCF_020709455_14970, CLOINNGCF_020709455_01445, CLOINNGCF_020709455_01450, CLOINNGCF_020709455_01455, CLOINNGCF_020709455_13660, CLOINNGCF_020709455_19765, CLOINNGCF_020709455_01460, CLOINNGCF_020709455_10765, CLOINNGCF_020709455_18860, CLOINNGCF_020709455_05530, CLOINNGCF_020709455_15220, CLOINNGCF_020709455_17870, CLOINNGCF_020709455_15225, CLOINNGCF_020709455_15230, CLOINNGCF_020709455_15290, CLOINNGCF_020709455_00455, CLOINNGCF_020709455_03330, CLOINNGCF_020709455_00460, CLOINNGCF_020709455_06445, CLOINNGCF_020709455_00465, CLOINNGCF_020709455_07645, CLOINNGCF_020709455_15255, CLOINNGCF_020709455_09205, CLOINNGCF_020709455_07310, CLOINNGCF_020709455_17330, CLOINNGCF_020709455_13325, CLOINNGCF_020709455_13330, CLOINNGCF_020709455_13335, CLOINNGCF_020709455_08260, CLOINNGCF_020709455_13375